blankName (saracardoso/Metabolic_Models): Arachidonic acid metabolism
Organism: Homo sapiens
118 reactions and 107 genes.

1. MAR00931, EC 1.14.14.1
   arachidonate + H+ + NADPH + O2 => 7-HETE + H2O + NADP+  (cytosol)
   Genes: CYP3A43 or CYP2D6 or CYP3A5 or CYP2C18 or CYP2E1 or CYP2J2 or CYP19A1 or CYP1B1 or CYP2C9 or CYP2C8 or CYP1A1 or CYP1A2 or CYP4B1 or CYP2U1 or CYP3A4 or CYP3A7 or CYP2C19 or CYP2S1 or CYP4F11 or CYP4Z1 or CYP4F12 or CYP4X1 or CYP4F8 or CYP2B6 or CYP2F1 or CYP2A13 or CYP2A7 or CYP2A6 or CYP3A7-CYP3A51P

2. MAR00932, EC 1.14.14.1
   arachidonate + H+ + NADPH + O2 => 8-HETE + H2O + NADP+  (cytosol)
   Genes: CYP3A43 or CYP2D6 or CYP3A5 or CYP2C18 or CYP2E1 or CYP2J2 or CYP19A1 or CYP1B1 or CYP2C9 or CYP2C8 or CYP1A1 or CYP1A2 or CYP4B1 or CYP2U1 or CYP3A4 or CYP3A7 or CYP2C19 or CYP2S1 or CYP4F11 or CYP4Z1 or CYP4F12 or CYP4X1 or CYP4F8 or CYP2B6 or CYP2F1 or CYP2A13 or CYP2A7 or CYP2A6 or CYP3A7-CYP3A51P

3. MAR00933, EC 1.14.14.1
   arachidonate + H+ + NADPH + O2 => 9-HETE + H2O + NADP+  (cytosol)
   Genes: CYP3A43 or CYP2D6 or CYP3A5 or CYP2C18 or CYP2E1 or CYP2J2 or CYP19A1 or CYP1B1 or CYP2C9 or CYP2C8 or CYP1A1 or CYP1A2 or CYP4B1 or CYP2U1 or CYP3A4 or CYP3A7 or CYP2C19 or CYP2S1 or CYP4F11 or CYP4Z1 or CYP4F12 or CYP4X1 or CYP4F8 or CYP2B6 or CYP2F1 or CYP2A13 or CYP2A7 or CYP2A6 or CYP3A7-CYP3A51P

4. MAR00934, EC 1.14.14.1
   arachidonate + H+ + NADPH + O2 => 10-HETE + H2O + NADP+  (cytosol)
   Genes: CYP3A43 or CYP2D6 or CYP3A5 or CYP2C18 or CYP2E1 or CYP2J2 or CYP19A1 or CYP1B1 or CYP2C9 or CYP2C8 or CYP1A1 or CYP1A2 or CYP4B1 or CYP2U1 or CYP3A4 or CYP3A7 or CYP2C19 or CYP2S1 or CYP4F11 or CYP4Z1 or CYP4F12 or CYP4X1 or CYP4F8 or CYP2B6 or CYP2F1 or CYP2A13 or CYP2A7 or CYP2A6 or CYP3A7-CYP3A51P Closed in the default model.

5. MAR00935, EC 1.14.14.1
   arachidonate + H+ + NADPH + O2 => 11-HETE + H2O + NADP+  (cytosol)
   Genes: CYP3A43 or CYP2D6 or CYP3A5 or CYP2C18 or CYP2E1 or CYP2J2 or CYP19A1 or CYP1B1 or CYP2C9 or CYP2C8 or CYP1A1 or CYP1A2 or CYP4B1 or CYP2U1 or CYP3A4 or CYP3A7 or CYP2C19 or CYP2S1 or CYP4F11 or CYP4Z1 or CYP4F12 or CYP4X1 or CYP4F8 or CYP2B6 or CYP2F1 or CYP2A13 or CYP2A7 or CYP2A6 or CYP3A7-CYP3A51P

6. MAR00936, EC 1.14.14.1
   arachidonate + H+ + NADPH + O2 => 13-HETE + H2O + NADP+  (cytosol)
   Genes: CYP3A43 or CYP2D6 or CYP3A5 or CYP2C18 or CYP2E1 or CYP2J2 or CYP19A1 or CYP1B1 or CYP2C9 or CYP2C8 or CYP1A1 or CYP1A2 or CYP4B1 or CYP2U1 or CYP3A4 or CYP3A7 or CYP2C19 or CYP2S1 or CYP4F11 or CYP4Z1 or CYP4F12 or CYP4X1 or CYP4F8 or CYP2B6 or CYP2F1 or CYP2A13 or CYP2A7 or CYP2A6 or CYP3A7-CYP3A51P

7. MAR00937, EC 1.14.14.1
   arachidonate + H+ + NADPH + O2 => 16(R)-HETE + H2O + NADP+  (cytosol)
   Genes: CYP3A43 or CYP2D6 or CYP3A5 or CYP2C18 or CYP2E1 or CYP2J2 or CYP19A1 or CYP1B1 or CYP2C9 or CYP2C8 or CYP1A1 or CYP1A2 or CYP4B1 or CYP2U1 or CYP3A4 or CYP3A7 or CYP2C19 or CYP2S1 or CYP4F11 or CYP4Z1 or CYP4F12 or CYP4X1 or CYP4F8 or CYP2B6 or CYP2F1 or CYP2A13 or CYP2A7 or CYP2A6

8. MAR00938, EC 1.14.14.1
   arachidonate + H+ + NADPH + O2 => 17-HETE + H2O + NADP+  (cytosol)
   Genes: CYP3A43 or CYP2D6 or CYP3A5 or CYP2C18 or CYP2E1 or CYP2J2 or CYP19A1 or CYP1B1 or CYP2C9 or CYP2C8 or CYP1A1 or CYP1A2 or CYP4B1 or CYP2U1 or CYP3A4 or CYP3A7 or CYP2C19 or CYP2S1 or CYP4F11 or CYP4Z1 or CYP4F12 or CYP4X1 or CYP4F8 or CYP2B6 or CYP2F1 or CYP2A13 or CYP2A7 or CYP2A6 or CYP3A7-CYP3A51P

9. MAR00939, EC 1.14.14.1
   arachidonate + H+ + NADPH + O2 => 18-HETE + H2O + NADP+  (cytosol)
   Genes: CYP3A43 or CYP2D6 or CYP3A5 or CYP2C18 or CYP2E1 or CYP2J2 or CYP19A1 or CYP1B1 or CYP2C9 or CYP2C8 or CYP1A1 or CYP1A2 or CYP4B1 or CYP2U1 or CYP3A4 or CYP3A7 or CYP2C19 or CYP2S1 or CYP4F11 or CYP4Z1 or CYP4F12 or CYP4X1 or CYP4F8 or CYP2B6 or CYP2F1 or CYP2A13 or CYP2A7 or CYP2A6 or CYP3A7-CYP3A51P

10. MAR00940, EC 1.14.14.1
   arachidonate + H+ + NADPH + O2 => 19(S)-HETE + H2O + NADP+  (cytosol)
   Genes: CYP3A43 or CYP2D6 or CYP3A5 or CYP2C18 or CYP2E1 or CYP2J2 or CYP19A1 or CYP1B1 or CYP2C9 or CYP2C8 or CYP1A1 or CYP1A2 or CYP4B1 or CYP2U1 or CYP3A4 or CYP3A7 or CYP2C19 or CYP2S1 or CYP4F11 or CYP4Z1 or CYP4F12 or CYP4X1 or CYP4F8 or CYP2B6 or CYP2F1 or CYP2A13 or CYP2A7 or CYP2A6

11. MAR00941, EC 1.14.15.3
   arachidonate + H+ + NADPH + O2 => 20-hydroxy-arachidonate + H2O + NADP+  (cytosol)
   Genes: CYP4A22 or CYP4A11 Closed in the default model.

12. MAR00942, EC 1.14.14.1
   arachidonate + H+ + NADPH + O2 => 5,6-EET + H2O + NADP+  (cytosol)
   Genes: CYP3A43 or CYP2D6 or CYP3A5 or CYP2C18 or CYP2E1 or CYP2J2 or CYP19A1 or CYP1B1 or CYP2C9 or CYP2C8 or CYP1A1 or CYP1A2 or CYP4B1 or CYP2U1 or CYP3A4 or CYP3A7 or CYP2C19 or CYP2S1 or CYP4F11 or CYP4Z1 or CYP4F12 or CYP4X1 or CYP4F8 or CYP2B6 or CYP2F1 or CYP2A13 or CYP2A7 or CYP2A6 Closed in the default model.

13. MAR00945, EC 3.3.2.9, 3.3.2.10
   5,6-EET + H2O => 5,6-DHET  (cytosol)
   Genes: EPHX2 or EPHX1

14. MAR00943, EC 1.14.14.1
   arachidonate + FADH2 + O2 => 5,6-EET + FAD + H2O  (cytosol)
   Genes: CYP3A43 or CYP2D6 or CYP3A5 or CYP2C18 or CYP2E1 or CYP2J2 or CYP19A1 or CYP1B1 or CYP2C9 or CYP2C8 or CYP1A1 or CYP1A2 or CYP4B1 or CYP2U1 or CYP3A4 or CYP3A7 or CYP2C19 or CYP2S1 or CYP4F11 or CYP4Z1 or CYP4F12 or CYP4X1 or CYP4F8 or CYP2B6 or CYP2F1 or CYP2A13 or CYP2A7 or CYP2A6 or CYP3A7-CYP3A51P
   Evidence: PMID 8651708 Closed in the default model.

15. MAR00944, EC 1.14.14.1
   arachidonate + FADH2 + O2 => 5,6-EET + FAD + H2O  (endoplasmic reticulum)
   Genes: CYP3A43 or CYP2D6 or CYP3A5 or CYP2C18 or CYP2E1 or CYP2J2 or CYP19A1 or CYP1B1 or CYP2C9 or CYP2C8 or CYP1A1 or CYP1A2 or CYP4B1 or CYP2U1 or CYP3A4 or CYP3A7 or CYP2C19 or CYP2S1 or CYP4F11 or CYP4Z1 or CYP4F12 or CYP4X1 or CYP4F8 or CYP2B6 or CYP2F1 or CYP2A13 or CYP2A7 or CYP2A6 or CYP3A7-CYP3A51P
   Evidence: PMID 8651708

16. MAR00946, EC 1.14.14.1
   arachidonate + H+ + NADPH + O2 => 8,9-EET + H2O + NADP+  (cytosol)
   Genes: CYP3A43 or CYP2D6 or CYP3A5 or CYP2C18 or CYP2E1 or CYP2J2 or CYP19A1 or CYP1B1 or CYP2C9 or CYP2C8 or CYP1A1 or CYP1A2 or CYP4B1 or CYP2U1 or CYP3A4 or CYP3A7 or CYP2C19 or CYP2S1 or CYP4F11 or CYP4Z1 or CYP4F12 or CYP4X1 or CYP4F8 or CYP2B6 or CYP2F1 or CYP2A13 or CYP2A7 or CYP2A6 Closed in the default model.

17. MAR00949, EC 3.3.2.9, 3.3.2.10
   8,9-EET + H2O => 8,9-DHET  (cytosol)
   Genes: EPHX2 or EPHX1

18. MAR00947, EC 1.14.14.1
   arachidonate + FADH2 + O2 => 8,9-EET + FAD + H2O  (cytosol)
   Genes: CYP3A43 or CYP2D6 or CYP3A5 or CYP2C18 or CYP2E1 or CYP2J2 or CYP19A1 or CYP1B1 or CYP2C9 or CYP2C8 or CYP1A1 or CYP1A2 or CYP4B1 or CYP2U1 or CYP3A4 or CYP3A7 or CYP2C19 or CYP2S1 or CYP4F11 or CYP4Z1 or CYP4F12 or CYP4X1 or CYP4F8 or CYP2B6 or CYP2F1 or CYP2A13 or CYP2A7 or CYP2A6 or CYP3A7-CYP3A51P
   Evidence: PMID 8651708 Closed in the default model.

19. MAR00948, EC 1.14.14.1
   arachidonate + FADH2 + O2 => 8,9-EET + FAD + H2O  (endoplasmic reticulum)
   Genes: CYP3A43 or CYP2D6 or CYP3A5 or CYP2C18 or CYP2E1 or CYP2J2 or CYP19A1 or CYP1B1 or CYP2C9 or CYP2C8 or CYP1A1 or CYP1A2 or CYP4B1 or CYP2U1 or CYP3A4 or CYP3A7 or CYP2C19 or CYP2S1 or CYP4F11 or CYP4Z1 or CYP4F12 or CYP4X1 or CYP4F8 or CYP2B6 or CYP2F1 or CYP2A13 or CYP2A7 or CYP2A6 or CYP3A7-CYP3A51P
   Evidence: PMID 8651708

20. MAR00950, EC 1.14.14.1
   arachidonate + H+ + NADPH + O2 => 11,12-EET + H2O + NADP+  (cytosol)
   Genes: CYP3A43 or CYP2D6 or CYP3A5 or CYP2C18 or CYP2E1 or CYP2J2 or CYP19A1 or CYP1B1 or CYP2C9 or CYP2C8 or CYP1A1 or CYP1A2 or CYP4B1 or CYP2U1 or CYP3A4 or CYP3A7 or CYP2C19 or CYP2S1 or CYP4F11 or CYP4Z1 or CYP4F12 or CYP4X1 or CYP4F8 or CYP2B6 or CYP2F1 or CYP2A13 or CYP2A7 or CYP2A6 Closed in the default model.

21. MAR00953, EC 3.3.2.9, 3.3.2.10
   11,12-EET + H2O => 11,12-DHET  (cytosol)
   Genes: EPHX2 or EPHX1

22. MAR01065, EC 1.1.1.35, 1.3.3.6, 2.3.1.154, 2.3.1.16, 3.1.2.2, 4.2.1.17, 5.1.99.4, 6.2.1.-
   11,12-EET + ATP + CoA + 2 H2O + NAD+ + O2 => 9,10-epoxy-(6Z,12Z)-octadecadienoic acid + acetyl-CoA + AMP + H2O2 + NADH + PPi  (cytosol)
   Genes: ACAA1 or HSD17B10 or HADHA or ACOX3 or ACOT7 or ACOT8 or ACOT2 or ECHS1 or SLC27A1 or HSD17B4 or BAAT or HADHB or HADH or SLC27A2 or SLC27A3 or AASDH or ACOX1 or ACSF2 or SLC27A4 or ACAA2 or ACSF3 or ACOT4 or ACOT1 or AMACR

23. MAR01066, EC 1.1.1.35, 1.3.3.6, 2.3.1.154, 2.3.1.16, 3.1.2.2, 4.2.1.17, 5.1.99.4, 6.2.1.-
   9,10-epoxy-(6Z,12Z)-octadecadienoic acid + ATP + CoA + 2 H2O + NAD+ + O2 => 7,8-epoxy-(4Z,10Z)-hexadecadienoic acid + acetyl-CoA + AMP + 2 H+ + H2O2 + NADH + PPi  (cytosol)
   Genes: ACAA1 or HSD17B10 or HADHA or ACOX3 or ACOT7 or ACOT8 or ACOT2 or ECHS1 or SLC27A1 or HSD17B4 or BAAT or HADHB or HADH or SLC27A2 or SLC27A3 or AASDH or ACOX1 or ACSF2 or SLC27A4 or ACAA2 or ACSF3 or ACOT4 or ACOT1 or AMACR

24. MAR01067, EC 1.1.1.35, 1.3.3.6, 2.3.1.154, 2.3.1.16, 3.1.2.2, 4.2.1.17, 5.1.99.4, 6.2.1.-
   7,8-epoxy-(4Z,10Z)-hexadecadienoic acid + ATP + CoA + 2 H2O + NAD+ + O2 => 5,6-epoxy-(8Z)-tetradecenoic acid + acetyl-CoA + AMP + H2O2 + NADH + PPi  (cytosol)
   Genes: ACAA1 or HSD17B10 or HADHA or ACOX3 or ACOT7 or ACOT8 or ACOT2 or ECHS1 or SLC27A1 or HSD17B4 or BAAT or HADHB or HADH or SLC27A2 or SLC27A3 or AASDH or ACOX1 or ACSF2 or SLC27A4 or ACAA2 or ACSF3 or ACOT4 or ACOT1 or AMACR

25. MAR00951, EC 1.14.14.1
   arachidonate + FADH2 + O2 => 11,12-EET + FAD + H2O  (cytosol)
   Genes: CYP3A43 or CYP2D6 or CYP3A5 or CYP2C18 or CYP2E1 or CYP2J2 or CYP19A1 or CYP1B1 or CYP2C9 or CYP2C8 or CYP1A1 or CYP1A2 or CYP4B1 or CYP2U1 or CYP3A4 or CYP3A7 or CYP2C19 or CYP2S1 or CYP4F11 or CYP4Z1 or CYP4F12 or CYP4X1 or CYP4F8 or CYP2B6 or CYP2F1 or CYP2A13 or CYP2A7 or CYP2A6 or CYP3A7-CYP3A51P
   Evidence: PMID 8651708 Closed in the default model.

26. MAR00954, EC 1.14.14.1
   arachidonate + H+ + NADPH + O2 => 14,15-EET + H2O + NADP+  (cytosol)
   Genes: CYP3A43 or CYP2D6 or CYP3A5 or CYP2C18 or CYP2E1 or CYP2J2 or CYP19A1 or CYP1B1 or CYP2C9 or CYP2C8 or CYP1A1 or CYP1A2 or CYP4B1 or CYP2U1 or CYP3A4 or CYP3A7 or CYP2C19 or CYP2S1 or CYP4F11 or CYP4Z1 or CYP4F12 or CYP4X1 or CYP4F8 or CYP2B6 or CYP2F1 or CYP2A13 or CYP2A7 or CYP2A6 Closed in the default model.

27. MAR00957, EC 3.3.2.9, 3.3.2.10
   14,15-EET + H2O => 14,15-DHET  (cytosol)
   Genes: EPHX2 or EPHX1

28. MAR01068, EC 1.1.1.35, 1.3.3.6, 2.3.1.154, 2.3.1.16, 3.1.2.2, 4.2.1.17, 5.1.99.4, 6.2.1.-
   14,15-EET + ATP + CoA + 2 H2O + NAD+ + O2 => 12,13-epoxy-(6Z,9Z)-octadecadienoic acid + acetyl-CoA + AMP + H2O2 + NADH + PPi  (cytosol)
   Genes: ACAA1 or HSD17B10 or HADHA or ACOX3 or ACOT7 or ACOT8 or ACOT2 or ECHS1 or SLC27A1 or HSD17B4 or BAAT or HADHB or HADH or SLC27A2 or SLC27A3 or AASDH or ACOX1 or ACSF2 or SLC27A4 or ACAA2 or ACSF3 or ACOT4 or ACOT1 or AMACR

29. MAR01069, EC 1.1.1.35, 1.3.3.6, 2.3.1.154, 2.3.1.16, 3.1.2.2, 4.2.1.17, 5.1.99.4, 6.2.1.-
   12,13-epoxy-(6Z,9Z)-octadecadienoic acid + ATP + CoA + 2 H2O + NAD+ + O2 => 10,11-epoxy-(4Z,7Z)-hexadecadienoic acid + acetyl-CoA + AMP + 2 H+ + H2O2 + NADH + PPi  (cytosol)
   Genes: ACAA1 or HSD17B10 or HADHA or ACOX3 or ACOT7 or ACOT8 or ACOT2 or ECHS1 or SLC27A1 or HSD17B4 or BAAT or HADHB or HADH or SLC27A2 or SLC27A3 or AASDH or ACOX1 or ACSF2 or SLC27A4 or ACAA2 or ACSF3 or ACOT4 or ACOT1 or AMACR

30. MAR01070, EC 1.1.1.35, 1.3.3.6, 2.3.1.154, 2.3.1.16, 3.1.2.2, 4.2.1.17, 5.1.99.4, 6.2.1.-
   10,11-epoxy-(4Z,7Z)-hexadecadienoic acid + ATP + CoA + H+ + 2 H2O + NAD+ + O2 => 8,9-epoxy-(5Z)-tetradecenoic acid + acetyl-CoA + AMP + H2O2 + NADH + PPi  (cytosol)
   Genes: ACAA1 or HSD17B10 or HADHA or ACOX3 or ACOT7 or ACOT8 or ACOT2 or ECHS1 or SLC27A1 or HSD17B4 or BAAT or HADHB or HADH or SLC27A2 or SLC27A3 or AASDH or ACOX1 or ACSF2 or SLC27A4 or ACAA2 or ACSF3 or ACOT4 or ACOT1 or AMACR

31. MAR00955, EC 1.14.14.1
   arachidonate + FADH2 + O2 => 14,15-EET + FAD + H2O  (cytosol)
   Genes: CYP3A43 or CYP2D6 or CYP3A5 or CYP2C18 or CYP2E1 or CYP2J2 or CYP19A1 or CYP1B1 or CYP2C9 or CYP2C8 or CYP1A1 or CYP1A2 or CYP4B1 or CYP2U1 or CYP3A4 or CYP3A7 or CYP2C19 or CYP2S1 or CYP4F11 or CYP4Z1 or CYP4F12 or CYP4X1 or CYP4F8 or CYP2B6 or CYP2F1 or CYP2A13 or CYP2A7 or CYP2A6 or CYP3A7-CYP3A51P
   Evidence: PMID 8651708 Closed in the default model.

32. MAR00956, EC 1.14.14.1
   arachidonate + FADH2 + O2 => 14,15-EET + FAD + H2O  (endoplasmic reticulum)
   Genes: CYP3A43 or CYP2D6 or CYP3A5 or CYP2C18 or CYP2E1 or CYP2J2 or CYP19A1 or CYP1B1 or CYP2C9 or CYP2C8 or CYP1A1 or CYP1A2 or CYP4B1 or CYP2U1 or CYP3A4 or CYP3A7 or CYP2C19 or CYP2S1 or CYP4F11 or CYP4Z1 or CYP4F12 or CYP4X1 or CYP4F8 or CYP2B6 or CYP2F1 or CYP2A13 or CYP2A7 or CYP2A6 or CYP3A7-CYP3A51P
   Evidence: PMID 8651708

33. MAR00958, EC 1.13.11.34
   arachidonate + O2 => 5(S)-HPETE  (cytosol)
   Genes: ALOX5
   Evidence: PMID 3118366, 3164719, 3006030 Closed in the default model.

34. MAR00959, EC 1.13.11.34
   5(S)-HPETE => H2O + leukotriene A4  (cytosol)
   Genes: ALOX5
   Evidence: PMID 3164719, 3118366, 3006030 Closed in the default model.

35. MAR00960, EC 1.11.1.9
   5(S)-HPETE + 2 GSH => 5(S)-HETE + GSSG + H2O  (cytosol)
   Genes: GPX7 or PRDX6 or GPX8 or GPX4 or GPX2 or GPX6 or GPX3 or GPX5 or GPX1 Closed in the default model.

36. MAR00961, EC 1.13.11.31
   5(S)-HETE + 2 H+ + O2 => H2O + leukotriene B4  (cytosol)
   Genes: ALOX12
   Evidence: PMID 1326548, 7929234

37. Carbonyl Reductase (NADPH) (MAR03886), EC 1.1.1.184
   leukotriene B4 + NADP+ => 5-oxo-12-HETE + H+ + NADPH  (cytosol)
   Genes: CBR1 or CBR3
   Evidence: PMID 1326548, 7929234 Closed in the default model.

38. MAR00979
   5-oxo-12-HETE <=> 5-oxo-6-trans-LTB4  (cytosol)
   Evidence: PMID 1326548, 7929234

39. Leukotriene-B4 20-Monooxygenase (MAR03909), EC 1.14.13.30
   H+ + leukotriene B4 + NADPH + O2 => 5,12,20-TriHETE + H2O + NADP+  (cytosol)
   Evidence: PMID 10224163, 2377602, 9837935

40. MAR00969, EC 1.14.13.30
   5(S)-HETE + H+ + NADPH + O2 => 20-hydroxy-5S-HETE + H2O + NADP+  (cytosol)
   Genes: CYP4F11 or CYP4F22 or CYP4F2 or CYP4F8 or CYP4F3
   Evidence: PMID 7929234, 1326548

41. MAR00971, EC 1.13.11.34
   5(S)-HETE + 2 H+ + O2 => 5,15-DiHETE + H2O  (cytosol)
   Genes: ALOX5
   Evidence: PMID 1326548, 7929234

42. MAR00973, EC 1.1.1.184
   5(S)-HETE + NADP+ <=> 5-oxo-ETE + H+ + NADPH  (cytosol)
   Genes: DHRS4 or CBR1 or CBR3
   Evidence: PMID 1326548, 7929234

43. MAR00976, EC 1.13.11.31
   5-oxo-ETE + 2 H+ + O2 => 5-oxo-12-HETE + H2O  (cytosol)
   Genes: ALOX12
   Evidence: PMID 7929234, 1326548

44. Arachidonate 12-Lipoxygenase (MAR03932), EC 1.13.11.31
   2 5-oxo-ETE + O2 => 2 5-oxo-12-HETE  (cytosol)
   Genes: ALOX12
   Evidence: PMID 1326548, 7929234 Closed in the default model.

45. MAR00963, EC 1.11.1.9
   5(S)-HPETE + 2 GSH => 5(S)-HETE + GSSG + H2O  (mitochondria)
   Genes: GPX7 or PRDX6 or GPX8 or GPX4 or GPX2 or GPX6 or GPX3 or GPX5 or GPX1

46. MAR00964, EC 1.13.11.31
   5(S)-HETE + 2 H+ + O2 => H2O + leukotriene B4  (mitochondria)
   Genes: ALOX12
   Evidence: PMID 1326548, 7929234 Closed in the default model.

47. Carbonyl Reductase (NADPH) (MAR03887), EC 1.1.1.184
   leukotriene B4 + NADP+ <=> H+ + NADPH + 5-oxo-12-HETE  (mitochondria)
   Genes: DHRS4
   Evidence: PMID 1326548, 7929234

48. Carbonyl Reductase (NADPH) (MAR03894), EC 1.1.1.184
   5(S)-HETE + NADP+ <=> H+ + NADPH + 5-oxo-ETE  (mitochondria)
   Genes: DHRS4
   Evidence: PMID 1326548, 7929234

49. Arachidonate 12-Lipoxygenase (MAR03934), EC 1.13.11.31
   O2 + 2 5-oxo-ETE => 2 5-oxo-12-HETE  (mitochondria)
   Evidence: PMID 1326548, 7929234

50. MAR00967, EC 1.13.11.31
   5(S)-HETE + 2 H+ + O2 => H2O + leukotriene B4  (endoplasmic reticulum)
   Genes: ALOX12
   Evidence: PMID 1326548, 7929234 Closed in the default model.

51. MAR00980, EC 1.1.1.184
   5,12-DiHETE + NADP+ => 5-oxo-12-HETE + H+ + NADPH  (cytosol)
   Genes: DHRS4 or CBR1 or CBR3
   Evidence: PMID 7929234, 1326548 Closed in the default model.

52. MAR00981, EC 1.14.13.30
   5,12-DiHETE + H+ + NADPH + O2 => 5,12,20-TriHETE + H2O + NADP+  (cytosol)
   Genes: CYP4F11 or CYP4F22 or CYP4F2 or CYP4F8 or CYP4F3
   Evidence: PMID 9837935, 2377602, 10224163 Closed in the default model.

53. MAR00983, EC 1.13.11.33
   arachidonate + O2 => 15(S)-HPETE  (cytosol)
   Genes: ALOX15 or ALOX15B Closed in the default model.

54. MAR00991, EC 1.14.14.1
   15(S)-HPETE <=> 15H-11,12-EETA  (cytosol)
   Genes: CYP3A43 or CYP2D6 or CYP3A5 or CYP2C18 or CYP2E1 or CYP2J2 or CYP19A1 or CYP1B1 or CYP2C9 or CYP2C8 or CYP1A1 or CYP1A2 or CYP4B1 or CYP2U1 or CYP3A4 or CYP3A7 or CYP2C19 or CYP2S1 or CYP4F11 or CYP4Z1 or CYP4F12 or CYP4X1 or CYP4F8 or CYP2B6 or CYP2F1 or CYP2A13 or CYP2A7 or CYP2A6

55. MAR00992, EC 1.14.14.1
   11,12,15-THETA <=> 15H-11,12-EETA + H2O  (cytosol)
   Genes: CYP3A43 or CYP2D6 or CYP3A5 or CYP2C18 or CYP2E1 or CYP2J2 or CYP19A1 or CYP1B1 or CYP2C9 or CYP2C8 or CYP1A1 or CYP1A2 or CYP4B1 or CYP2U1 or CYP3A4 or CYP3A7 or CYP2C19 or CYP2S1 or CYP4F11 or CYP4Z1 or CYP4F12 or CYP4X1 or CYP4F8 or CYP2B6 or CYP2F1 or CYP2A13 or CYP2A7 or CYP2A6

56. MAR00993, EC 1.14.14.1
   11h-14,15-EETA <=> 15(S)-HPETE  (cytosol)
   Genes: CYP3A43 or CYP2D6 or CYP3A5 or CYP2C18 or CYP2E1 or CYP2J2 or CYP19A1 or CYP1B1 or CYP2C9 or CYP2C8 or CYP1A1 or CYP1A2 or CYP4B1 or CYP2U1 or CYP3A4 or CYP3A7 or CYP2C19 or CYP2S1 or CYP4F11 or CYP4Z1 or CYP4F12 or CYP4X1 or CYP4F8 or CYP2B6 or CYP2F1 or CYP2A13 or CYP2A7 or CYP2A6

57. MAR01015, EC 1.13.11.34
   15(S)-HPETE + O2 => 5,6-epoxytetraene + H2O2  (cytosol)
   Genes: ALOX5
   Evidence: PMID 9870464, 11323741 Closed in the default model.

58. MAR01020, EC 3.3.2.9, 3.3.2.10
   5,6-epoxytetraene + H2O <=> lipoxin B4  (cytosol)
   Genes: EPHX2 or EPHX1
   Evidence: PMID 11323741, 9870464

59. MAR01025, EC 3.3.2.9, 3.3.2.10
   5,6-epoxytetraene + H2O => lipoxin A4  (cytosol)
   Genes: EPHX2 or EPHX1
   Evidence: PMID 9870464, 11323741 Closed in the default model.

60. MAR00985, EC 1.13.11.33
   arachidonate + O2 => 15(S)-HPETE  (nucleus)
   Genes: ALOX15 or ALOX15B Closed in the default model.

61. MAR01016, EC 1.13.11.34
   15(S)-HPETE + O2 => 5,6-epoxytetraene + H2O2  (nucleus)
   Genes: ALOX5
   Evidence: PMID 9870464, 11323741 Closed in the default model.

62. MAR01021, EC 3.3.2.9, 3.3.2.10
   5,6-epoxytetraene + H2O => lipoxin B4  (nucleus)
   Genes: EPHX2 or EPHX1
   Evidence: PMID 11323741, 9870464 Closed in the default model.

63. MAR01026, EC 3.3.2.9, 3.3.2.10
   5,6-epoxytetraene + H2O <=> lipoxin A4  (nucleus)
   Genes: EPHX2 or EPHX1
   Evidence: PMID 9870464, 11323741

64. MAR00986, EC 1.13.11.33
   arachidonate + O2 => 15(S)-HPETE  (endoplasmic reticulum)
   Genes: ALOX15 or ALOX15B

65. MAR01017, EC 1.13.11.34
   15(S)-HPETE + O2 => 5,6-epoxytetraene + H2O2  (endoplasmic reticulum)
   Genes: ALOX5
   Evidence: PMID 9870464, 11323741

66. MAR01022, EC 3.3.2.9, 3.3.2.10
   5,6-epoxytetraene + H2O <=> lipoxin B4  (endoplasmic reticulum)
   Genes: EPHX2 or EPHX1
   Evidence: PMID 11323741, 9870464

67. MAR01027, EC 3.3.2.9, 3.3.2.10
   5,6-epoxytetraene + H2O <=> lipoxin A4  (endoplasmic reticulum)
   Genes: EPHX2 or EPHX1
   Evidence: PMID 9870464, 11323741

68. MAR00994, EC 1.14.14.1
   11,14,15-THETA <=> 11h-14,15-EETA + H2O  (cytosol)
   Genes: CYP3A43 or CYP2D6 or CYP3A5 or CYP2C18 or CYP2E1 or CYP2J2 or CYP19A1 or CYP1B1 or CYP2C9 or CYP2C8 or CYP1A1 or CYP1A2 or CYP4B1 or CYP2U1 or CYP3A4 or CYP3A7 or CYP2C19 or CYP2S1 or CYP4F11 or CYP4Z1 or CYP4F12 or CYP4X1 or CYP4F8 or CYP2B6 or CYP2F1 or CYP2A13 or CYP2A7 or CYP2A6

69. MAR00995, EC 1.14.99.1
   arachidonate + H+ + NADPH + O2 => 15(R)-HETE + H2O + NADP+  (cytosol)
   Genes: PTGS2 or PTGS1

70. MAR00998, EC 1.13.11.34
   15(R)-HETE + O2 => (5S,6S)-epoxy-(15R)-hydroxy-ETE + H2O  (cytosol)
   Genes: ALOX5
   Evidence: PMID 11323741, 11323741, 9870464

71. MAR01002, EC 3.3.2.9, 3.3.2.10
   (5S,6S)-epoxy-(15R)-hydroxy-ETE + H2O <=> 15-epi-lipoxin A4  (cytosol)
   Genes: EPHX2 or EPHX1
   Evidence: PMID 11323741, 9870464, 11323741

72. MAR01006, EC 3.3.2.9, 3.3.2.10
   (5S,6S)-epoxy-(15R)-hydroxy-ETE + H2O <=> 15-epi-lipoxin B4  (cytosol)
   Genes: EPHX2 or EPHX1
   Evidence: PMID 11323741, 11323741, 9870464

73. MAR00997, EC 1.14.99.1
   arachidonate + H+ + NADPH + O2 => 15(R)-HETE + H2O + NADP+  (endoplasmic reticulum)
   Genes: PTGS2 or PTGS1

74. MAR01000, EC 1.13.11.34
   15(R)-HETE + O2 => (5S,6S)-epoxy-(15R)-hydroxy-ETE + H2O  (endoplasmic reticulum)
   Genes: ALOX5
   Evidence: PMID 11323741, 11323741, 9870464

75. MAR01004, EC 3.3.2.9, 3.3.2.10
   (5S,6S)-epoxy-(15R)-hydroxy-ETE + H2O <=> 15-epi-lipoxin A4  (endoplasmic reticulum)
   Genes: EPHX2 or EPHX1
   Evidence: PMID 11323741, 9870464, 11323741

76. MAR01008, EC 3.3.2.9, 3.3.2.10
   (5S,6S)-epoxy-(15R)-hydroxy-ETE + H2O <=> 15-epi-lipoxin B4  (endoplasmic reticulum)
   Genes: EPHX2 or EPHX1
   Evidence: PMID 11323741, 11323741, 9870464

77. MAR01010, EC 1.13.11.31
   14,15-DiHETE => 15(S)-HPETE  (cytosol)
   Genes: ALOX12
   Evidence: PMID 10224163 Closed in the default model.

78. MAR01011, EC 1.13.11.31
   14,15-DiHETE => 15(S)-HPETE  (nucleus)
   Genes: ALOX12
   Evidence: PMID 10224163 Closed in the default model.

79. MAR01013, EC 1.13.11.34
   14,15-DiHETE + 2 H+ + O2 => H2O + lipoxin B4  (cytosol)
   Genes: ALOX5
   Evidence: PMID 9870464, 11323741

80. MAR01014, EC 1.13.11.34
   14,15-DiHETE + 2 H+ + O2 => H2O + lipoxin B4  (nucleus)
   Genes: ALOX5
   Evidence: PMID 9870464, 11323741 Closed in the default model.

81. MAR01029, EC 1.13.11.31
   arachidonate + O2 => 12(S)-HPETE  (cytosol)
   Genes: ALOX12 Closed in the default model.

82. MAR01037, EC 1.13.11.31
   12(S)-HPETE + 2 GSH => 12(S)-HETE + GSSG + H2O  (cytosol)
   Genes: ALOX12

83. MAR01040
   12(S)-HETE + NADP+ => 12-oxoETE + H+ + NADPH  (cytosol)

84. MAR01071, EC 1.14.13.30
   12(S)-HETE + H+ + NADPH + O2 => 12,20-diHETE + H2O + NADP+  (cytosol)
   Genes: CYP4F11 or CYP4F22 or CYP4F2 or CYP4F8 or CYP4F3
   Evidence: PMID 3040745

85. MAR01073, EC 1.13.11.31
   12(S)-HETE + 2 H+ + O2 => 11,12-dihydroxy-(5E,7E,9E,14Z)-eicosatetraenoate + H2O  (cytosol)
   Genes: ALOX12

86. MAR01074, EC 1.3.1.-
   12(S)-HETE + H+ + NADH <=> 12-hetre + NAD+  (cytosol)
   Genes: PTGR1 or HSD17B12 or TECRL

87. MAR01075, EC 1.13.11.34
   12(S)-HETE + 2 H+ + O2 => H2O + leukotriene B4  (cytosol)
   Genes: ALOX5
   Evidence: PMID 9837935, 2377602, 10224163 Closed in the default model.

88. MAR01041, EC 5.4.4.-
   12(S)-HPETE <=> hepoxilin B3  (cytosol)

89. MAR01042
   H2O + hepoxilin B3 <=> trioxilin B3  (cytosol)

90. MAR01043, EC 1.11.1.9
   12(S)-HPETE <=> hepoxilin A3  (cytosol)
   Genes: GPX7 or PRDX6 or GPX8 or GPX4 or GPX2 or GPX6 or GPX3 or GPX5 or GPX1
   Evidence: PMID 9837935, 3942774, 2377602, 10224163

91. MAR01050, EC 2.5.1.18
   GSH + hepoxilin A3 <=> hepoxilin A3-c  (cytosol)
   Genes: MGST1 or GSTO2 or GSTP1 or MGST2 or GSTT2 or GSTZ1 or GSTT2B or GSTM1 or GSTM5 or GSTM3 or MGST3 or PTGES or GSTO1 or HPGDS or GSTM4 or GSTA4 or GSTA3 or GSTA5 or GSTK1 or GSTM2 or GSTA1 or GSTA2
   Evidence: PMID 9755286

92. MAR01055, EC 3.3.2.9, 3.3.2.10
   H2O + hepoxilin A3 <=> trioxilin A3  (cytosol)
   Genes: EPHX2 or EPHX1
   Evidence: PMID 3942774

93. MAR01059, EC 1.14.13.30
   H+ + hepoxilin A3 + NADPH + O2 => 20-OH-hepoxilin A3 + H2O + NADP+  (cytosol)
   Genes: CYP4F11 or CYP4F22 or CYP4F2 or CYP4F8 or CYP4F3
   Evidence: PMID 9837935, 2377602, 10224163

94. MAR01030, EC 1.13.11.31
   arachidonate + O2 => 12(S)-HPETE  (extracellular)
   Genes: ALOX12 Closed in the default model.

95. MAR01045, EC 1.11.1.9
   12(S)-HPETE <=> hepoxilin A3  (extracellular)
   Genes: GPX7 or PRDX6 or GPX8 or GPX4 or GPX2 or GPX6 or GPX3 or GPX5 or GPX1
   Evidence: PMID 9837935, 3942774, 2377602, 10224163

96. MAR01033, EC 1.13.11.31
   arachidonate + O2 => 12(S)-HPETE  (endoplasmic reticulum)
   Genes: ALOX12

97. MAR01039, EC 1.13.11.31
   12(S)-HPETE + 2 GSH => 12(S)-HETE + GSSG + H2O  (endoplasmic reticulum)
   Genes: ALOX12

98. MAR01072, EC 1.14.13.30
   12(S)-HETE + H+ + NADPH + O2 => 12,20-diHETE + H2O + NADP+  (endoplasmic reticulum)
   Genes: CYP4F11 or CYP4F22 or CYP4F2 or CYP4F8 or CYP4F3
   Evidence: PMID 3040745

99. MAR01077, EC 1.13.11.34
   12(S)-HETE + 2 H+ + O2 => H2O + leukotriene B4  (endoplasmic reticulum)
   Genes: ALOX5
   Evidence: PMID 9837935, 2377602, 10224163 Closed in the default model.

100. MAR01049, EC 1.11.1.9
   12(S)-HPETE <=> hepoxilin A3  (endoplasmic reticulum)
   Genes: GPX7 or PRDX6 or GPX8 or GPX4 or GPX2 or GPX6 or GPX3 or GPX5 or GPX1
   Evidence: PMID 9837935, 3942774, 2377602, 10224163

101. MAR01057, EC 3.3.2.9, 3.3.2.10
   H2O + hepoxilin A3 <=> trioxilin A3  (endoplasmic reticulum)
   Genes: EPHX2 or EPHX1
   Evidence: PMID 3942774

102. MAR01061, EC 1.14.13.30
   H+ + hepoxilin A3 + NADPH + O2 => 20-OH-hepoxilin A3 + H2O + NADP+  (endoplasmic reticulum)
   Genes: CYP4F11 or CYP4F22 or CYP4F2 or CYP4F8 or CYP4F3
   Evidence: PMID 9837935, 2377602, 10224163

103. MAR01062, EC 1.13.11.31
   arachidonate + O2 => 8(S)-HPETE  (cytosol)
   Genes: ALOX12

104. MAR01063, EC 1.13.11.31
   8(S)-HPETE + 2 GSH => 8(S)-HETE + GSSG + H2O  (cytosol)
   Genes: ALOX12

105. MAR01064, EC 1.13.11.31
   arachidonate + O2 => (11R)-HPETE  (cytosol)
   Genes: ALOX12

106. MAR03015, EC 3.1.2.2, 3.1.2.22
   arachidonyl-CoA + H2O => arachidonate + CoA + H+  (peroxisome)
   Genes: ACOT7 or ACOT2 or PPT1 or BAAT or ACOT4 or ACOT1 or ACOT6 or PPT2 or EGFL8
   Evidence: PMID 10092594, 6151837 Closed in the default model.

107. MAR00987, EC 1.13.11.33
   arachidonate + O2 => 15(S)-HPETE  (peroxisome)
   Genes: ALOX15 or ALOX15B

108. MAR01018, EC 1.13.11.34
   15(S)-HPETE + O2 => 5,6-epoxytetraene + H2O2  (peroxisome)
   Genes: ALOX5
   Evidence: PMID 9870464, 11323741

109. MAR01023, EC 3.3.2.9, 3.3.2.10
   5,6-epoxytetraene + H2O <=> lipoxin B4  (peroxisome)
   Genes: EPHX2 or EPHX1
   Evidence: PMID 11323741, 9870464

110. MAR01028, EC 3.3.2.9, 3.3.2.10
   5,6-epoxytetraene + H2O <=> lipoxin A4  (peroxisome)
   Genes: EPHX2 or EPHX1
   Evidence: PMID 9870464, 11323741

111. MAR00996, EC 1.14.99.1
   arachidonate + H+ + NADPH + O2 => 15(R)-HETE + H2O + NADP+  (peroxisome)
   Genes: PTGS2 or PTGS1

112. MAR00999, EC 1.13.11.34
   15(R)-HETE + O2 => (5S,6S)-epoxy-(15R)-hydroxy-ETE + H2O  (peroxisome)
   Genes: ALOX5
   Evidence: PMID 11323741, 11323741, 9870464

113. MAR01003, EC 3.3.2.9, 3.3.2.10
   (5S,6S)-epoxy-(15R)-hydroxy-ETE + H2O <=> 15-epi-lipoxin A4  (peroxisome)
   Genes: EPHX2 or EPHX1
   Evidence: PMID 11323741, 9870464, 11323741

114. MAR01007, EC 3.3.2.9, 3.3.2.10
   (5S,6S)-epoxy-(15R)-hydroxy-ETE + H2O <=> 15-epi-lipoxin B4  (peroxisome)
   Genes: EPHX2 or EPHX1
   Evidence: PMID 11323741, 11323741, 9870464

115. MAR01034, EC 1.13.11.31
   arachidonate + O2 => 12(S)-HPETE  (peroxisome)
   Genes: ALOX12

116. MAR01048, EC 1.11.1.9
   12(S)-HPETE <=> hepoxilin A3  (peroxisome)
   Genes: GPX7 or PRDX6 or GPX8 or GPX4 or GPX2 or GPX6 or GPX3 or GPX5 or GPX1
   Evidence: PMID 9837935, 3942774, 2377602, 10224163

117. MAR01054, EC 2.5.1.18
   GSH + hepoxilin A3 <=> hepoxilin A3-c  (peroxisome)
   Genes: MGST1 or GSTO2 or GSTP1 or MGST2 or GSTT2 or GSTZ1 or GSTT2B or GSTM1 or GSTM5 or GSTM3 or MGST3 or PTGES or GSTO1 or HPGDS or GSTM4 or GSTA4 or GSTA3 or GSTA5 or GSTK1 or GSTM2 or GSTA1 or GSTA2
   Evidence: PMID 9755286

118. MAR01058, EC 3.3.2.9, 3.3.2.10
   H2O + hepoxilin A3 <=> trioxilin A3  (peroxisome)
   Genes: EPHX2 or EPHX1
   Evidence: PMID 3942774